Lipopolysaccharide Biosynthesis / Recycling in Escherichia coli (genome 562.45678)
Subsystem of BiGGr 562_45678, a genome-scale metabolic model of Escherichia coli (genome 562.45678). It holds 72 reactions and 51 genes.
The model file names no subsystems; reactions are grouped by the subsystem or pathway that their identifiers have in BiGG, VMH, KEGG or MetaCyc, so a group may be only a fragment of its pathway.

1. sedoheptulose 7-phosphate isomerase, EC 5.3.1.28
   sedoheptulose 7-phosphate(2-) → D-glycero-D-manno-heptose 7-phosphate(2-)  (cytosol)
   Genes: LFMAKBMB_03588

2. D-glycero-D-manno-heptose 7-phosphate kinase
   ATP(4-) + D-glycero-D-manno-heptose 7-phosphate(2-) → ADP(3-) + D-glycero-beta-D-manno-heptose 1,7-bisphosphate(4-) + hydron  (cytosol)
   Genes: LFMAKBMB_00654

3. D-glycero-D-manno-heptose 1,7-bisphosphate phosphatase
   D-glycero-beta-D-manno-heptose 1,7-bisphosphate(4-) + water → D-glycero-beta-D-manno-heptose 1-phosphate(2-) + hydrogenphosphate  (cytosol)
   Genes: LFMAKBMB_03632

4. D-glycero-D-manno-hepose 1-phosphate adenyltransferase, EC 2.7.7.70
   ATP(4-) + D-glycero-beta-D-manno-heptose 1-phosphate(2-) + hydron → ADP-D-glycero-beta-D-manno-heptose(2-) + diphosphate(3-)  (cytosol)
   Genes: LFMAKBMB_00654

5. ADP-D-glycero-D-manno-heptose epimerase, EC 5.1.3.20
   ADP-D-glycero-beta-D-manno-heptose(2-) → ADP-L-glycero-beta-D-manno-heptose(2-)  (cytosol)
   Genes: LFMAKBMB_00087

6. heptosyltransferase I (LPS core synthesis), EC 2.4
   ADP-L-glycero-beta-D-manno-heptose(2-) + (Kdo)2-lipid A(6-) (E. coli) → ADP(3-) + hydron + heptosyl-(KDO)2-lipid A(6-)  (cytosol)
   Genes: LFMAKBMB_00085

7. Heptosyltransferase II (LPS core synthesis)
   ADP-L-glycero-beta-D-manno-heptose(2-) + heptosyl-(KDO)2-lipid A(6-) → Heptosyl-heptosyl-kdo2-lipidA + ADP(3-) + hydron  (cytosol)
   Genes: LFMAKBMB_00086

8. LPS heptose kinase I (LPS core synthesis)
   Heptosyl-heptosyl-kdo2-lipidA + ATP(4-) → Phospho-heptosyl-heptosyl-kdo2-lipidA + ADP(3-) + hydron  (cytosol)
   Genes: LFMAKBMB_00076

9. Heptosyltransferase III (LPS core synthesis)
   Phospho-heptosyl-heptosyl-kdo2-lipidA + ADP-L-glycero-beta-D-manno-heptose(2-) → Heptosyl-phospho-heptosyl-heptosyl-kdo2-lipidA + ADP(3-) + hydron  (cytosol)
   Genes: LFMAKBMB_00074

10. LPS heptose kinase II (LPS core synthesis)
   Heptosyl-phospho-heptosyl-heptosyl-kdo2-lipidA + ATP(4-) → Phospho-heptosyl-phospho-heptosyl-heptosyl-kdo2-lipidA + ADP(3-) + hydron  (cytosol)
   Genes: LFMAKBMB_00081

11. 3-deoxy-D-manno-octulosonic acid transferase III (LPS core biosynthesis)
   Phospho-heptosyl-phospho-heptosyl-heptosyl-kdo2-lipidA + CMP-3-deoxy-beta-D-manno-octulosonate(2-) → Kdo-phospho-heptosyl-phospho-heptosyl-heptosyl-kdo2-lipidA + cytidine 5'-monophosphate(2-) + hydron  (cytosol)
   Genes: LFMAKBMB_00082

12. Rhamnosyltransferase I (LPS core biosynthesis)
   Kdo-phospho-heptosyl-phospho-heptosyl-heptosyl-kdo2-lipidA + dTDP-6-deoxy-beta-L-mannose(2-) → Inner core oligosaccharide lipid A (E coli) + dTDP(3-) + hydron  (cytosol)
   Genes: GAP

13. Glucosyltransferase I (LPS core synthesis)
   Inner core oligosaccharide lipid A (E coli) + UDP-alpha-D-glucose(2-) → Glucosyl-inner core oligosaccharide lipid A + hydron + UDP(3-)  (cytosol)
   Genes: LFMAKBMB_00075

14. Galactosyltransferase I (LPS core synthesis)
   Glucosyl-inner core oligosaccharide lipid A + UDP-alpha-D-glucose(2-) → Galactosyl-glucosyl-inner core oligosaccharide lipid A + hydron + UDP(3-)  (cytosol)
   Genes: LFMAKBMB_00078

15. Glucosyltransferase II (LPS core synthesis)
   Galactosyl-glucosyl-inner core oligosaccharide lipid A + UDP-alpha-D-glucose(2-) → Glucosyl-galactosyl-glucosyl-inner core oligosaccharide lipid A + hydron + UDP(3-)  (cytosol)
   Genes: LFMAKBMB_00079

16. Glucosyltransferase III (LPS core synthesis)
   Glucosyl-galactosyl-glucosyl-inner core oligosaccharide lipid A + UDP-alpha-D-glucose(2-) → Glucosyl-glucosyl-galactosyl-glucosyl-inner core oligosaccharide lipid A + hydron + UDP(3-)  (cytosol)
   Genes: LFMAKBMB_00080

17. Heptosyltransferase IV (LPS core synthesis)
   Glucosyl-glucosyl-galactosyl-glucosyl-inner core oligosaccharide lipid A + ADP-L-glycero-beta-D-manno-heptose(2-) → Core oligosaccharide lipid A + ADP(3-) + hydron  (cytosol)
   Genes: GAP

18. Core oligosaccharide lipid A transport via ABC system (periplasm)
   Core oligosaccharide lipid A [cytosol] + ATP(4-) [cytosol] + water [cytosol] → Core oligosaccharide lipid A [periplasm] + ADP(3-) [cytosol] + hydron [cytosol] + hydrogenphosphate [cytosol]
   Genes: LFMAKBMB_02937

19. 4-amino-4-deoxy-L-arabinotransferase (LPS lipid A modification, periplasmic face of membrane))
   Core oligosaccharide lipid A + Undecaprenyl phosphate-4-amino-4-deoxy-L-arabinose → 4-Amino-4-deoxy-L-arabinose modified core oligosaccharide lipid A + ditrans,polycis-undecaprenyl phosphate(2-)  (periplasm)
   Genes: LFMAKBMB_01506

20. Arabinose modified core oligosaccharide lipid A transport via ABC system (periplasm to extracellular)
   4-Amino-4-deoxy-L-arabinose modified core oligosaccharide lipid A [periplasm] + ATP(4-) [cytosol] + water [cytosol] → 4-Amino-4-deoxy-L-arabinose modified core oligosaccharide lipid A [extracellular space] + ADP(3-) [cytosol] + hydron [cytosol] + hydrogenphosphate [cytosol]
   Genes: LFMAKBMB_03967 and LFMAKBMB_03968 and LFMAKBMB_00515 and LFMAKBMB_00513 and LFMAKBMB_00514 and LFMAKBMB_03775 and LFMAKBMB_03210

21. undecaprenyl phosphate transport (cytoplasm to periplasm)
   ditrans,polycis-undecaprenyl phosphate(2-) [periplasm] → ditrans,polycis-undecaprenyl phosphate(2-) [cytosol]

22. Undecaprenyl phosphate-L-Ara4FN transferase
   ditrans,polycis-undecaprenyl phosphate(2-) + UDP-4-deoxy-4-formamido-beta-L-arabinopyranose(2-) → Undecaprenyl phosphate-4-amino-4-formyl-L-arabinose + UDP(3-)  (cytosol)
   Genes: LFMAKBMB_01509

23. Undecaprenyl phosphate-L-Ara4FN formylase
   Undecaprenyl phosphate-4-amino-4-formyl-L-arabinose + water → Undecaprenyl phosphate-4-amino-4-deoxy-L-arabinose + formate  (cytosol)
   Genes: LFMAKBMB_01507

24. Transport (cytoplasm to periplasm)
   Undecaprenyl phosphate-4-amino-4-deoxy-L-arabinose [cytosol] → Undecaprenyl phosphate-4-amino-4-deoxy-L-arabinose [periplasm]
   Genes: LFMAKBMB_01504 and LFMAKBMB_01505

25. Lipid A core kinase (periplasm)
   Core oligosaccharide lipid A + ditrans,polycis-undecaprenyl diphosphate(3-) → Core oligosaccharide lipid A diphosphate + ditrans,polycis-undecaprenyl phosphate(2-)  (periplasm)
   Genes: LFMAKBMB_01589

26. Core oligosaccharide lipid A diphosphate transport via ABC system (periplasm to extracellular)
   Core oligosaccharide lipid A diphosphate [periplasm] + ATP(4-) [cytosol] + water [cytosol] → Core oligosaccharide lipid A diphosphate [extracellular space] + ADP(3-) [cytosol] + hydron [cytosol] + hydrogenphosphate [cytosol]
   Genes: LFMAKBMB_03967 and LFMAKBMB_03968 and LFMAKBMB_00515 and LFMAKBMB_00513 and LFMAKBMB_00514 and LFMAKBMB_03775 and LFMAKBMB_03210

27. Core oligosaccharide lipid A transport via ABC system (periplasm to extracellular)
   Core oligosaccharide lipid A [periplasm] + ATP(4-) [cytosol] + water [cytosol] → Core oligosaccharide lipid A [extracellular space] + ADP(3-) [cytosol] + hydron [cytosol] + hydrogenphosphate [cytosol]
   Genes: LFMAKBMB_03210 and LFMAKBMB_00514 and LFMAKBMB_03967 and LFMAKBMB_00513 and LFMAKBMB_00515 and LFMAKBMB_03775 and LFMAKBMB_03968

28. Core oligosaccharide lipid A:hexadecanoate transferase (n-C16:0) (extracellular membrane)
   Core oligosaccharide lipid A + hydron + hexadecanoate → Hepta-acylated core oligosaccharide lipid A (E. coli) + water  (extracellular space)
   Genes: LFMAKBMB_03229

29. O16 anitgen (x4) ligase (periplasm)
   Core oligosaccharide lipid A + (O16 antigen)x4 undecaprenyl diphosphate → (O16 antigen)x4 core oligosaccharide lipid A + hydron + ditrans,polycis-undecaprenyl diphosphate(3-)  (periplasm)
   Genes: GAP

30. O16 antigen (x4) core oligosaccharide lipid A transport via ABC system (periplasm to extracellular)
   (O16 antigen)x4 core oligosaccharide lipid A [periplasm] + ATP(4-) [cytosol] + water [cytosol] → (O16 antigen)x4 core oligosaccharide lipid A [extracellular space] + ADP(3-) [cytosol] + hydron [cytosol] + hydrogenphosphate [cytosol]
   Genes: LFMAKBMB_03967 and LFMAKBMB_03968 and LFMAKBMB_00515 and LFMAKBMB_00513 and LFMAKBMB_00514 and LFMAKBMB_03775 and LFMAKBMB_03210

31. Enterobacterial common antigen (x4) O-antigen ligase (periplasm)
   Core oligosaccharide lipid A + (enterobacterial common antigen)x4 undecaprenyl-diphosphate → (enterobacterial common antigen)x4 core oligosaccharide lipid A + hydron + ditrans,polycis-undecaprenyl diphosphate(3-)  (periplasm)
   Genes: GAP

32. Enterobacterial common antigen (x4) core oligosaccharide lipid A transport via ABC system (periplasm to extracellular)
   (enterobacterial common antigen)x4 core oligosaccharide lipid A [periplasm] + ATP(4-) [cytosol] + water [cytosol] → (enterobacterial common antigen)x4 core oligosaccharide lipid A [extracellular space] + ADP(3-) [cytosol] + hydron [cytosol] + hydrogenphosphate [cytosol]
   Genes: LFMAKBMB_03967 and LFMAKBMB_03968 and LFMAKBMB_00515 and LFMAKBMB_00513 and LFMAKBMB_00514 and LFMAKBMB_03775 and LFMAKBMB_03210

33. 3-deoxy -D-manno-octulosonic -acid 8-phosphate synthase, EC 2.5.1.55
   aldehydo-D-arabinose 5-phosphate(2-) + water + phosphonatoenolpyruvate → 3-deoxy-alpha-D-manno-2-octulosonate-8-phosphate(3-) + hydrogenphosphate  (cytosol)
   Genes: LFMAKBMB_02607

34. 3-deoxy-manno-octulosonate-8-phosphatase, EC 3.1.3.45
   water + 3-deoxy-alpha-D-manno-2-octulosonate-8-phosphate(3-) → 3-deoxy-alpha-D-manno-oct-2-ulosonate + hydrogenphosphate  (cytosol)
   Genes: LFMAKBMB_00516

35. 3-deoxy-manno-octulosonate cytidylyltransferase, EC 2.7.7.38
   CTP(4-) + 3-deoxy-alpha-D-manno-oct-2-ulosonate → CMP-3-deoxy-beta-D-manno-octulosonate(2-) + diphosphate(3-)  (cytosol)
   Genes: LFMAKBMB_02933

36. 3-deoxy-D-manno-octulosonic acid transferase, EC 2.4.99.12
   CMP-3-deoxy-beta-D-manno-octulosonate(2-) + lipid IVA(4-) → cytidine 5'-monophosphate(2-) + hydron + (KDO)-lipid IVA(5-)  (cytosol)
   Genes: LFMAKBMB_00073

37. 3-deoxy-D-manno-octulosonic acid transferase, EC 2.4.99.13
   CMP-3-deoxy-beta-D-manno-octulosonate(2-) + (KDO)-lipid IVA(5-) → cytidine 5'-monophosphate(2-) + hydron + (KDO)2-lipid IVA(6-)  (cytosol)
   Genes: LFMAKBMB_00073

38. Endotoxin Synthesis (lauroyl transferase)
   Dodecanoyl-ACP (n-C12:0ACP) + (KDO)2-lipid IVA(6-) → Acyl carrier protein + KDO(2)-lipid IV(A) with laurate  (cytosol)
   Genes: LFMAKBMB_02802

39. UDP-N-acetylglucosamine acyltransferase
   (R)-3-Hydroxytetradecanoyl-[acyl-carrier protein] + UDP-N-acetyl-alpha-D-glucosamine(2-) ⇌ Acyl carrier protein + UDP-3-O-[(3R)-3-hydroxytetradecanoyl]-N-acetylglucosamine(2-)  (cytosol)
   Genes: LFMAKBMB_02761 and LFMAKBMB_03652

40. UDP-3-O-acetylglucosamine deacetylase, EC 3.5.1.108
   water + UDP-3-O-[(3R)-3-hydroxytetradecanoyl]-N-acetylglucosamine(2-) → acetate + UDP-3-O-[(3R)-3-hydroxytetradecanoyl]-alpha-D-glucosamine(1-)  (cytosol)
   Genes: LFMAKBMB_03735

41. UDP-3-O-(3-hydroxymyristoyl)glucosamine acyltransferase
   (R)-3-Hydroxytetradecanoyl-[acyl-carrier protein] + UDP-3-O-[(3R)-3-hydroxytetradecanoyl]-alpha-D-glucosamine(1-) → Acyl carrier protein + UDP-2,3-bis(3-hydroxytetradecanoyl)glucosamine + hydron  (cytosol)
   Genes: LFMAKBMB_03654

42. UDP-sugar hydrolase
   UDP-2,3-bis(3-hydroxytetradecanoyl)glucosamine + water → 2 hydron + lipid X(2-) + uridine 5'-monophosphate(2-)  (cytosol)
   Genes: LFMAKBMB_03319

43. Lipid A disaccaride synthase
   UDP-2,3-bis(3-hydroxytetradecanoyl)glucosamine + lipid X(2-) → hydron + 2,3,2',3'-tetrakis(3-hydroxytetradecanoyl)-alpha-D-glucosaminyl-1,6-beta-D-glucosamine 1-phosphate(2-) + UDP(3-)  (cytosol)
   Genes: LFMAKBMB_03651

44. Tetraacyldisaccharide 4'kinase, EC 2.7.1.130
   ATP(4-) + 2,3,2',3'-tetrakis(3-hydroxytetradecanoyl)-alpha-D-glucosaminyl-1,6-beta-D-glucosamine 1-phosphate(2-) → ADP(3-) + hydron + lipid IVA(4-)  (cytosol)
   Genes: LFMAKBMB_02936

45. Endotoxin Synthesis (myristoyl transferase)
   KDO(2)-lipid IV(A) with laurate + Myristoyl-ACP (n-C14:0ACP) → Acyl carrier protein + (Kdo)2-lipid A(6-) (E. coli)  (cytosol)
   Genes: LFMAKBMB_01919

46. lipid A transport via ABC system (periplasm)
   ATP(4-) [cytosol] + water [cytosol] + (Kdo)2-lipid A(6-) (E. coli) [cytosol] → ADP(3-) [cytosol] + hydron [cytosol] + (Kdo)2-lipid A(6-) (E. coli) [periplasm] + hydrogenphosphate [cytosol]
   Genes: LFMAKBMB_02937

47. Phosphoethanolamine transferase (c-C16:1)
   Phosphatidylethanolamine (dihexadec-9enoyl, n-C16:1) + (Kdo)2-lipid A(6-) (E. coli) → 1,2-di-palmitoleoyl-2-sn-glycerol + Phosphoethanolamine KDO(2)-lipid (A)  (periplasm)
   Genes: LFMAKBMB_00165

48. Phosphoethanolamine lipid A transport via ABC system (periplasm to extracellular)
   Phosphoethanolamine KDO(2)-lipid (A) [periplasm] + ATP(4-) [cytosol] + water [cytosol] → Phosphoethanolamine KDO(2)-lipid (A) [extracellular space] + ADP(3-) [cytosol] + hydron [cytosol] + hydrogenphosphate [cytosol]
   Genes: LFMAKBMB_03967 and LFMAKBMB_03968 and LFMAKBMB_00515 and LFMAKBMB_00513 and LFMAKBMB_00514 and LFMAKBMB_03775 and LFMAKBMB_03210

49. lipid A transport via ABC system (periplasm to extracellular)
   ATP(4-) [cytosol] + water [cytosol] + (Kdo)2-lipid A(6-) (E. coli) [periplasm] → ADP(3-) [cytosol] + hydron [cytosol] + (Kdo)2-lipid A(6-) (E. coli) [extracellular space] + hydrogenphosphate [cytosol]
   Genes: LFMAKBMB_03967 and LFMAKBMB_03968 and LFMAKBMB_00515 and LFMAKBMB_00513 and LFMAKBMB_00514 and LFMAKBMB_03775 and LFMAKBMB_03210

50. Lipid A:hexadecanoate transferase (n-C16:0) (extracellular membrane)
   hydron + hexadecanoate + (Kdo)2-lipid A(6-) (E. coli) → Hepta-acylated KDO(2)-lipid (A) + water  (extracellular space)
   Genes: LFMAKBMB_03229

51. Phosphoethanolamine transferase (c-C16:1)
   Phosphatidylethanolamine (dioctadec-11-enoyl, n-C18:1) + (Kdo)2-lipid A(6-) (E. coli) → 1,2-di-[(11Z)-octadecenoyl]glycerol + Phosphoethanolamine KDO(2)-lipid (A)  (periplasm)
   Genes: LFMAKBMB_00165

52. Endotoxin Synthesis (palmitoleoyl ACP)
   Cis-hexadec-9-enoyl-[acyl-carrier protein] (n-C16:1) + (KDO)2-lipid IVA(6-) → Acyl carrier protein + KDO(2)-lipid IV(A) with palmitoleoyl  (cytosol)
   Genes: LFMAKBMB_01395

53. Endotoxin Synthesis (myristoyl transferase)
   KDO(2)-lipid IV(A) with palmitoleoyl + Myristoyl-ACP (n-C14:0ACP) → Acyl carrier protein + Cold adapted KDO(2)-lipid (A)  (cytosol)
   Genes: LFMAKBMB_01919

54. Lipid (cold) A transport via ABC system (periplasm)
   Cold adapted KDO(2)-lipid (A) [cytosol] + ATP(4-) [cytosol] + water [cytosol] → Cold adapted KDO(2)-lipid (A) [periplasm] + ADP(3-) [cytosol] + hydron [cytosol] + hydrogenphosphate [cytosol]
   Genes: LFMAKBMB_02937

55. Cold lipid A transport via ABC system (periplasm to extracellular)
   Cold adapted KDO(2)-lipid (A) [periplasm] + ATP(4-) [cytosol] + water [cytosol] → Cold adapted KDO(2)-lipid (A) [extracellular space] + ADP(3-) [cytosol] + hydron [cytosol] + hydrogenphosphate [cytosol]
   Genes: LFMAKBMB_03967 and LFMAKBMB_03968 and LFMAKBMB_00515 and LFMAKBMB_00513 and LFMAKBMB_00514 and LFMAKBMB_03775 and LFMAKBMB_03210

56. enterobacterial common antigen transferase (flippase, cytoplasm to periplasm)
   alpha-D-FucNAc4-(1->4)-beta-D-ManNAcA-(1->4)-D-GlcNAc-undecaprenyl diphosphate(3-) [cytosol] → alpha-D-FucNAc4-(1->4)-beta-D-ManNAcA-(1->4)-D-GlcNAc-undecaprenyl diphosphate(3-) [periplasm]
   Genes: LFMAKBMB_04514

57. Enterobacterial common antigen polymerase (periplasm)
   2 alpha-D-FucNAc4-(1->4)-beta-D-ManNAcA-(1->4)-D-GlcNAc-undecaprenyl diphosphate(3-) → (enterobacterial common antigen)x2 undecaprenyl-diphosphate + hydron + ditrans,polycis-undecaprenyl diphosphate(3-)  (periplasm)
   Genes: LFMAKBMB_04521 and LFMAKBMB_04512

58. Enterobacterial common antigen polymerase (periplasm)
   (enterobacterial common antigen)x2 undecaprenyl-diphosphate + alpha-D-FucNAc4-(1->4)-beta-D-ManNAcA-(1->4)-D-GlcNAc-undecaprenyl diphosphate(3-) → (enterobacterial common antigen)x3 undecaprenyl-diphosphate + hydron + ditrans,polycis-undecaprenyl diphosphate(3-)  (periplasm)
   Genes: LFMAKBMB_04521 and LFMAKBMB_04512

59. Enterobacterial common antigen polymerase (periplasm)
   (enterobacterial common antigen)x3 undecaprenyl-diphosphate + alpha-D-FucNAc4-(1->4)-beta-D-ManNAcA-(1->4)-D-GlcNAc-undecaprenyl diphosphate(3-) → (enterobacterial common antigen)x4 undecaprenyl-diphosphate + hydron + ditrans,polycis-undecaprenyl diphosphate(3-)  (periplasm)
   Genes: LFMAKBMB_04521 and LFMAKBMB_04512

60. UDP-glucuronate C-4'' decarboxylase, EC 1.1.1.305
   NAD(1-) + UDP-alpha-D-glucuronate(3-) → carbon dioxide + NADH(2-) + UDP-beta-L-threo-pentopyranos-4-ulose(2-)  (cytosol)
   Genes: LFMAKBMB_01508

61. UDP-4''-ketopentose:UDP-4-amino-4-deoxy-L-arabinose aminotransferase, EC 2.6.1.87
   L-glutamate(1-) + UDP-beta-L-threo-pentopyranos-4-ulose(2-) ⇌ 2-oxoglutarate(2-) + UDP-4-amino-4-deoxy-beta-L-arabinopyranose(1-)  (cytosol)
   Genes: LFMAKBMB_01510

62. UDP-L-Ara4N formyltransferase, EC 2.1.2.13
   (6R)-10-formyltetrahydrofolate(2-) + UDP-4-amino-4-deoxy-beta-L-arabinopyranose(1-) → hydron + (6S)-5,6,7,8-tetrahydrofolate(2-) + UDP-4-deoxy-4-formamido-beta-L-arabinopyranose(2-)  (cytosol)
   Genes: LFMAKBMB_01508

63. KDO(2)-lipid IV A transport via ABC system (periplasm to extracellular)
   ATP(4-) [cytosol] + water [cytosol] + (KDO)2-lipid IVA(6-) [periplasm] → ADP(3-) [cytosol] + hydron [cytosol] + (KDO)2-lipid IVA(6-) [extracellular space] + hydrogenphosphate [cytosol]
   Genes: LFMAKBMB_03967 and LFMAKBMB_03968 and LFMAKBMB_00515 and LFMAKBMB_00513 and LFMAKBMB_00514 and LFMAKBMB_03775 and LFMAKBMB_03210

64. 3-hydroxybenzoyl-CoA thioesterase
   3-hydroxybenzoyl-CoA(4-) + water → 3-hydroxybenzoic acid + coenzyme A(4-)  (cytosol)
   Genes: LFMAKBMB_03255

65. Rhamanosyl-N-acetylglucosamyl-undecaprenyl diphosphate O-acetyltransferase (LPS O16 antigen biosynthesis)
   Rhamanosyl-N-acetylglucosamyl-undecaprenyl diphosphate + acetyl-CoA(4-) → O-acetyl-rhamanosyl-N-acetylglucosamyl-undecaprenyl diphosphate + coenzyme A(4-)  (cytosol)
   Genes: GAP

66. Glucosyltransferase I (LPS O16 antigen biosynthesis)
   O-acetyl-rhamanosyl-N-acetylglucosamyl-undecaprenyl diphosphate + UDP-alpha-D-glucose(2-) → Glucosyl-O-acetyl-rhamanosyl-N-acetylglucosamyl-undecaprenyl diphosphate + hydron + UDP(3-)  (cytosol)
   Genes: GAP

67. Galactofuranosyltransferase (LPS O16 antigen biosynthesis)
   Glucosyl-O-acetyl-rhamanosyl-N-acetylglucosamyl-undecaprenyl diphosphate + UDP-alpha-D-galactofuranose(2-) → Galactofuranosyl-glucosyl-O-acetyl-rhamanosyl-N-acetylglucosamyl-undecaprenyl diphosphate + hydron + UDP(3-)  (cytosol)
   Genes: GAP

68. Glucosyltransferase II (LPS O16 antigen biosynthesis)
   Galactofuranosyl-glucosyl-O-acetyl-rhamanosyl-N-acetylglucosamyl-undecaprenyl diphosphate + UDP-alpha-D-glucose(2-) → O16 antigen undecaprenyl diphosphate + hydron + UDP(3-)  (cytosol)

69. O16 antigen (flippase, cytoplasm to periplasm)
   O16 antigen undecaprenyl diphosphate [cytosol] → O16 antigen undecaprenyl diphosphate [periplasm]
   Genes: GAP

70. O16 antigen polymerase (periplasm)
   (O16 antigen)x2 undecaprenyl diphosphate + O16 antigen undecaprenyl diphosphate → (O16 antigen)x3 undecaprenyl diphosphate + hydron + ditrans,polycis-undecaprenyl diphosphate(3-)  (periplasm)
   Genes: GAP

71. O16 antigen polymerase (periplasm)
   (O16 antigen)x3 undecaprenyl diphosphate + O16 antigen undecaprenyl diphosphate → (O16 antigen)x4 undecaprenyl diphosphate + hydron + ditrans,polycis-undecaprenyl diphosphate(3-)  (periplasm)
   Genes: GAP

72. O16 antigen polymerase (periplasm)
   2 O16 antigen undecaprenyl diphosphate → (O16 antigen)x2 undecaprenyl diphosphate + hydron + ditrans,polycis-undecaprenyl diphosphate(3-)  (periplasm)
   Genes: GAP

Genes: LFMAKBMB_00073, LFMAKBMB_03319, LFMAKBMB_03651, LFMAKBMB_02936, LFMAKBMB_02933, LFMAKBMB_02802, LFMAKBMB_01919, LFMAKBMB_01395, LFMAKBMB_03632, LFMAKBMB_03588, LFMAKBMB_00087, LFMAKBMB_00654, LFMAKBMB_02607, LFMAKBMB_00516, LFMAKBMB_03654, LFMAKBMB_03735, LFMAKBMB_02761, LFMAKBMB_03652, LFMAKBMB_03229, LFMAKBMB_00075, LFMAKBMB_02937, LFMAKBMB_04521, LFMAKBMB_04512, LFMAKBMB_00080, LFMAKBMB_01506, LFMAKBMB_04514, LFMAKBMB_01508, LFMAKBMB_01510, LFMAKBMB_01509, LFMAKBMB_01507, LFMAKBMB_01504, LFMAKBMB_01505, LFMAKBMB_00085, LFMAKBMB_00086, LFMAKBMB_00082, LFMAKBMB_00078, LFMAKBMB_00079, LFMAKBMB_00076, LFMAKBMB_00074, LFMAKBMB_00081, LFMAKBMB_00165, LFMAKBMB_03967, LFMAKBMB_03968, LFMAKBMB_00515, LFMAKBMB_00513, LFMAKBMB_00514, LFMAKBMB_03775, LFMAKBMB_03210, LFMAKBMB_01589, LFMAKBMB_03255, GAP